Cardiolipin Biosynthesis CL(i-13:0/20:0/25:0/25:0) (SMP0711903)

Organism: Rattus norvegicus
Category: Metabolite Pathway / Metabolic
Propagated by homology from SMP0246215

Description:
Cardiolipin (CL) is an important component of the inner mitochondrial membrane where it constitutes about 20% of the total lipid composition. It is essential for the optimal function of numerous enzymes that are involved in mitochondrial energy metabolism (Wikipedia). Cardiolipin biosynthesis occurs mainly in the mitochondria, but there also exists an alternative synthesis route for CDP-diacylglycerol that takes place in the endoplasmic reticulum. This second route may supplement this pathway. All membrane-localized enzymes are coloured dark green in the image. First, dihydroxyacetone phosphate (or glycerone phosphate) from glycolysis is used by the cytosolic enzyme glycerol-3-phosphate dehydrogenase [NAD(+)] to synthesize sn-glycerol 3-phosphate. Second, the mitochondrial outer membrane enzyme glycerol-3-phosphate acyltransferase esterifies an acyl-group to the sn-1 position of sn-glycerol 3-phosphate to form 1-acyl-sn-glycerol 3-phosphate (lysophosphatidic acid or LPA). Third, the enzyme 1-acyl-sn-glycerol-3-phosphate acyltransferase converts LPA into phosphatidic acid (PA or 1,2-diacyl-sn-glycerol 3-phosphate) by esterifying an acyl-group to the sn-2 position of the glycerol backbone. PA is then transferred to the inner mitochondrial membrane to continue cardiolipin synthesis. Fourth, magnesium-dependent phosphatidate cytidylyltransferase catalyzes the conversion of PA into CDP-diacylglycerol. Fifth, CDP-diacylglycerol--glycerol-3-phosphate 3-phosphatidyltransferase synthesizes phosphatidylglycerophosphate (PGP). Sixth, phosphatidylglycerophosphatase and protein-tyrosine phosphatase dephosphorylates PGP to form phosphatidylglycerol (PG). Last, cardiolipin synthase catalyzes the synthesis of cardiolipin by transferring a phosphatidyl group from a second CDP-diacylglycerol to PG. It requires a divalent metal cation cofactor.

References:
PMID 15057822, PMID 22673903, PMID 15489334, PMID 15632090